One subsystem of AGORA2 Streptococcus sanguinis ATCC 29667, a genome-scale metabolic model of Streptococcus sanguinis ATCC 29667, version 2.01: 196 reactions and 52 genes (part 2 of 2).

- 1,2-Dianteisoheptadecanoyl-sn-glycerol + UDPglucose ⇌ H+ + Monoglucosyl-1,2 dianteisoheptadecanoylglycerol + UDP in the cytosol. anteisoheptadecanoyl-UDP-glucosyltransferase (monoglucosyl), no gene assigned.
- Monoglucosyl-1,2 dianteisoheptadecanoylglycerol + UDPglucose ⇌ Diglucosyl-1,2 dianteisoheptadecanoylglycerol + H+ + UDP in the cytosol. anteisoheptadecanoyl-UDP-glucosyltransferase (diglucosyl), no gene assigned.
- 1,2-Dianteisoheptadecanoyl-sn-glycerol + ATP → ADP + H+ + 1,2-dianteisoheptadecanoyl-sn-glycerol 3-phosphate (14-methyl-hexadecanoyl, anteiso-C17) in the cytosol. anteisoheptadecanoyl-Diacylglycerol kinase (EC 2.7.1.107), encoded by HMPREF8573_RS10550 or WP_002926040.1 or DQM63_RS07190 [WP_002895076.1] or WP_002925417.1.
- Glycerol 3-phosphate + H+ + fa1coa,Iso-C14:0 CoA Isotetradecanoyl-CoA → 1-isotetradecanoyl-sn-glycerol 3-phosphate (12-methyl-tridecanoyl, iso-C14) + CoA in the cytosol. isotetradecanoyl-glycerol-3-phosphate O-acyltransferase (EC 2.3.1.15), encoded by WP_002912552.1 or (HMPREF8573_RS02900 and HMPREF8573_RS08555).
- 1-isotetradecanoyl-sn-glycerol 3-phosphate (12-methyl-tridecanoyl, iso-C14) + fa1coa,Iso-C14:0 CoA Isotetradecanoyl-CoA → CoA + H+ + 1,2-diisotetradecanoyl-sn-glycerol 3-phosphate (12-methyl-tridecanoyl, iso-C14) in the cytosol. isotetradecanoyl-1-acylglycerol-3-phosphate O-acyltransferase (EC 2.3.1.51), encoded by HMPREF8573_RS06070 or WP_002925501.1.
- CTP + H+ + 1,2-diisotetradecanoyl-sn-glycerol 3-phosphate (12-methyl-tridecanoyl, iso-C14) → CDP-1,2-diisotetradecanoylglycerol (12-methyl-tridecanoyl, iso-C14) + Diphosphate in the cytosol. isotetradecanoyl-phosphatidate cytidylyltransferase (EC 2.7.7.41), encoded by HMPREF8573_RS04190 or WP_002926111.1.
- CDP-1,2-diisotetradecanoylglycerol (12-methyl-tridecanoyl, iso-C14) + Glycerol 3-phosphate → CMP + H+ + Phosphatidylglycerophosphate (12-methyltridecanoyl, iso-C14) in the cytosol. isotetradecanoyl-CDPdiacylglycerolsn-glycerol-3-phosphate 3-phosphatidyltransferase (EC 2.7.8.5), encoded by HMPREF8573_RS02225 or WP_002927401.1.
- H2O + Phosphatidylglycerophosphate (12-methyltridecanoyl, iso-C14) → Phosphatidylglycerol (12-methyltridecanoyl, iso-C14) + phosphate in the cytosol. isotetradecanoyl-Phosphatidylglycerophosphate phosphohydrolase (EC 3.1.3.27), encoded by HMPREF8573_RS06395.
- CDP-1,2-diisotetradecanoylglycerol (12-methyl-tridecanoyl, iso-C14) + L-serine → CMP + H+ + Phosphatidylserine (12-methyl-tridecanoyl, iso-C14) in the cytosol. isotetradecanoyl-CDPdiacylglycerol-serine O-phosphatidyltransferase (EC 2.7.8.8), encoded by HMPREF8573_RS07455.
- H+ + Phosphatidylserine (12-methyl-tridecanoyl, iso-C14) → CO2 + Phosphatidylethanolamine (12-methyl-tridecanoyl, iso-C14) in the cytosol. isotetradecanoyl-phosphatidylserine decarboxylase (EC 4.1.1.65), encoded by WP_002924979.1 or HMPREF8573_RS07460.
- Glycerol 3-phosphate + H+ + fa3coa,Iso-C15:0 CoA Isopentadecanoyl-CoA → 1-isopentadecanoyl-sn-glycerol 3-phosphate (13-methyl-tetradecanoyl, iso-C15) + CoA in the cytosol. isopentadecanoyl-glycerol-3-phosphate O-acyltransferase (EC 2.3.1.15), encoded by WP_002912552.1 or (HMPREF8573_RS08555 and HMPREF8573_RS02900).
- 1-isopentadecanoyl-sn-glycerol 3-phosphate (13-methyl-tetradecanoyl, iso-C15) + fa3coa,Iso-C15:0 CoA Isopentadecanoyl-CoA → CoA + H+ + 1,2-diisopentadecanoyl-sn-glycerol 3-phosphate (13-methyl-tetradecanoyl, iso-C15) in the cytosol. isopentadecanoyl-1-acylglycerol-3-phosphate O-acyltransferase (EC 2.3.1.51), encoded by HMPREF8573_RS06070 or WP_002925501.1.
- CTP + H+ + 1,2-diisopentadecanoyl-sn-glycerol 3-phosphate (13-methyl-tetradecanoyl, iso-C15) → CDP-1,2-diisopentadecanoylglycerol (13-methyl-tetradecanoyl, iso-C15) + Diphosphate in the cytosol. isopentadecanoyl-phosphatidate cytidylyltransferase (EC 2.7.7.41), encoded by HMPREF8573_RS04190 or WP_002926111.1.
- CDP-1,2-diisopentadecanoylglycerol (13-methyl-tetradecanoyl, iso-C15) + Glycerol 3-phosphate → CMP + H+ + Phosphatidylglycerophosphate (13-methyltetradecanoyl, iso-C15) in the cytosol. isopentadecanoyl-CDPdiacylglycerolsn-glycerol-3-phosphate 3-phosphatidyltransferase (EC 2.7.8.5), encoded by WP_002927401.1 or HMPREF8573_RS02225.
- H2O + Phosphatidylglycerophosphate (13-methyltetradecanoyl, iso-C15) → Phosphatidylglycerol (13-methyltetradecanoyl, iso-C15) + phosphate in the cytosol. isopentadecanoyl-Phosphatidylglycerophosphate phosphohydrolase (EC 3.1.3.27), encoded by HMPREF8573_RS06395.
- CDP-1,2-diisopentadecanoylglycerol (13-methyl-tetradecanoyl, iso-C15) + L-serine → CMP + H+ + Phosphatidylserine (13-methyl-tetradecanoyl, iso-C15) in the cytosol. isopentadecanoyl-CDPdiacylglycerol-serine O-phosphatidyltransferase (EC 2.7.8.8), encoded by HMPREF8573_RS07455.
- H+ + Phosphatidylserine (13-methyl-tetradecanoyl, iso-C15) → CO2 + Phosphatidylethanolamine (13-methyl-tetradecanoyl, iso-C15) in the cytosol. isopentadecanoyl-phosphatidylserine decarboxylase (EC 4.1.1.65), encoded by HMPREF8573_RS07460 or WP_002924979.1.
- Glycerol 3-phosphate + H+ + fa6coa,Iso-C16:0 CoA Isohexadecanoyl-CoA → 1-isohexadecanoyl-sn-glycerol 3-phosphate (14-methyl-pentadecanoyl, iso-C16) + CoA in the cytosol. isohexadecanoyl-glycerol-3-phosphate O-acyltransferase (EC 2.3.1.15), encoded by WP_002912552.1 or (HMPREF8573_RS02900 and HMPREF8573_RS08555).
- 1-isohexadecanoyl-sn-glycerol 3-phosphate (14-methyl-pentadecanoyl, iso-C16) + fa6coa,Iso-C16:0 CoA Isohexadecanoyl-CoA → CoA + H+ + 1,2-diisohexadecanoyl-sn-glycerol 3-phosphate (14-methyl-pentadecanoyl, iso-C16) in the cytosol. isohexadecanoyl-1-acylglycerol-3-phosphate O-acyltransferase (EC 2.3.1.51), encoded by WP_002925501.1 or HMPREF8573_RS06070.
- CTP + H+ + 1,2-diisohexadecanoyl-sn-glycerol 3-phosphate (14-methyl-pentadecanoyl, iso-C16) → CDP-1,2-diisohexadecanoylglycerol (14-methyl-pentadecanoyl, iso-C16) + Diphosphate in the cytosol. isohexadecanoyl-phosphatidate cytidylyltransferase (EC 2.7.7.41), encoded by WP_002926111.1 or HMPREF8573_RS04190.
- CDP-1,2-diisohexadecanoylglycerol (14-methyl-pentadecanoyl, iso-C16) + Glycerol 3-phosphate → CMP + H+ + Phosphatidylglycerophosphate (14-methylpentadecanoyl, iso-C16) in the cytosol. isohexadecanoyl-CDPdiacylglycerolsn-glycerol-3-phosphate 3-phosphatidyltransferase (EC 2.7.8.5), encoded by WP_002927401.1 or HMPREF8573_RS02225.
- H2O + Phosphatidylglycerophosphate (14-methylpentadecanoyl, iso-C16) → Phosphatidylglycerol (14-methylpentadecanoyl, iso-C16) + phosphate in the cytosol. isohexadecanoyl-Phosphatidylglycerophosphate phosphohydrolase (EC 3.1.3.27), encoded by HMPREF8573_RS06395.
- CDP-1,2-diisohexadecanoylglycerol (14-methyl-pentadecanoyl, iso-C16) + L-serine → CMP + H+ + Phosphatidylserine (14-methyl-pentadecanoyl, iso-C16) in the cytosol. isohexadecanoyl-CDPdiacylglycerol-serine O-phosphatidyltransferase (EC 2.7.8.8), encoded by HMPREF8573_RS07455.
- H+ + Phosphatidylserine (14-methyl-pentadecanoyl, iso-C16) → CO2 + Phosphatidylethanolamine (14-methyl-pentadecanoyl, iso-C16) in the cytosol. isohexadecanoyl-phosphatidylserine decarboxylase (EC 4.1.1.65), encoded by HMPREF8573_RS07460 or WP_002924979.1.
- Glycerol 3-phosphate + fa11coa, Iso-C17:0 CoA Isoheptadecanoyl-CoA → 1-isoheptadecanoyl-sn-glycerol 3-phosphate (15-methyl-hexadecanoyl, iso-C17) + CoA in the cytosol. isoheptadecanoyl-glycerol-3-phosphate O-acyltransferase (EC 2.3.1.15), encoded by WP_002912552.1 or (HMPREF8573_RS08555 and HMPREF8573_RS02900).
- 1-isoheptadecanoyl-sn-glycerol 3-phosphate (15-methyl-hexadecanoyl, iso-C17) + fa11coa, Iso-C17:0 CoA Isoheptadecanoyl-CoA → CoA + 1,2-diisoheptadecanoyl-sn-glycerol 3-phosphate (15-methyl-hexadecanoyl, iso-C17) in the cytosol. isoheptadecanoyl-1-acylglycerol-3-phosphate O-acyltransferase (EC 2.3.1.51), encoded by WP_002925501.1 or HMPREF8573_RS06070.
- CTP + H+ + 1,2-diisoheptadecanoyl-sn-glycerol 3-phosphate (15-methyl-hexadecanoyl, iso-C17) → CDP-1,2-diisoheptadecanoylglycerol (15-methyl-hexadecanoyl, iso-C17) + Diphosphate in the cytosol. isoheptadecanoyl-phosphatidate cytidylyltransferase (EC 2.7.7.41), encoded by WP_002926111.1 or HMPREF8573_RS04190.
- CDP-1,2-diisoheptadecanoylglycerol (15-methyl-hexadecanoyl, iso-C17) + Glycerol 3-phosphate → CMP + H+ + Phosphatidylglycerophosphate (15-methyl-hexadecanoyl, iso-C17) in the cytosol. isoheptadecanoyl-CDPdiacylglycerolsn-glycerol-3-phosphate 3-phosphatidyltransferase (EC 2.7.8.5), encoded by HMPREF8573_RS02225 or WP_002927401.1.
- H2O + Phosphatidylglycerophosphate (15-methyl-hexadecanoyl, iso-C17) → Phosphatidylglycerol (15-methyl-hexadecanoyl, iso-C17) + phosphate in the cytosol. isoheptadecanoyl-Phosphatidylglycerophosphate phosphohydrolase (EC 3.1.3.27), encoded by HMPREF8573_RS06395.
- CDP-1,2-diisoheptadecanoylglycerol (15-methyl-hexadecanoyl, iso-C17) + L-serine → CMP + H+ + Phosphatidylserine (15-methyl-hexadecanoyl, iso-C17) in the cytosol. isoheptadecanoyl-CDPdiacylglycerol-serine O-phosphatidyltransferase (EC 2.7.8.8), encoded by HMPREF8573_RS07455.
- H+ + Phosphatidylserine (15-methyl-hexadecanoyl, iso-C17) → CO2 + Phosphatidylethanolamine (15-methyl-hexadecanoyl, iso-C17) in the cytosol. isoheptadecanoyl-phosphatidylserine decarboxylase (EC 4.1.1.65), encoded by WP_002924979.1 or HMPREF8573_RS07460.
- H2O + 1,2-diisoheptadecanoyl-sn-glycerol 3-phosphate (15-methyl-hexadecanoyl, iso-C17) → 1,2-Diisoheptadecanoyl-sn-glycerol + phosphate in the cytosol. isoheptadecanoyl-phosphatidic acid phosphatase (EC 3.1.3.4), no gene assigned.
- 1,2-Diisoheptadecanoyl-sn-glycerol + ATP → ADP + H+ + 1,2-diisoheptadecanoyl-sn-glycerol 3-phosphate (15-methyl-hexadecanoyl, iso-C17) in the cytosol. isoheptadecanoyl-Diacylglycerol kinase (EC 2.7.1.107), encoded by WP_002926040.1 or DQM63_RS07190 [WP_002895076.1] or WP_002925417.1 or HMPREF8573_RS10550.
- CTP + Glycerol 3-phosphate + H+ → CDPglycerol + Diphosphate in the cytosol. glycerol-3-phosphate cytidylyltransferase (EC 2.7.7.39), no gene assigned.
- Glycerol 3-phosphate + NAD+ ⇌ Dihydroxyacetone phosphate + H+ + NADH in the cytosol. Glycerol-3-Phosphate Dehydrogenase (NAD) (EC 1.1.1.94), encoded by HMPREF8573_RS03755 or HMPREF8573_RS03755.
- Dihydroxyacetone phosphate + H2O → glycerone + phosphate in the cytosol. Alkaline Phosphatase (EC 3.1.3.1), encoded by WP_002909381.1.
- Acyl coenzyme A + Dihydroxyacetone phosphate ⇌ 1-acylglycerone 3-phosphate(2-) + CoA + H+ in the cytosol. Acyl-CoA:glycerone-phosphate O-acyltransferase, encoded by HMPREF8573_RS09445 or WP_002924282.1.
- Glycerol 3-phosphate + NADP+ → Dihydroxyacetone phosphate + H+ + NADPH in the cytosol. glycerol-3-phosphate dehydrogenase (NADP) (EC 1.1.1.94), encoded by HMPREF8573_RS03755 or HMPREF8573_RS03755.
- Glycerol 3-phosphate + Ubiquinone-8 → Dihydroxyacetone phosphate + Ubiquinol-8 in the cytosol. glycerol-3-phosphate dehydrogenase (ubiquinone-8) (EC 1.1.99.5), encoded by WP_002926241.1.
- FAD + Glycerol 3-phosphate → Dihydroxyacetone phosphate + FADH2 in the cytosol. glycerol 3 phosphate dehydrogenase FAD (EC 1.1.5.3), encoded by WP_002926241.1.
- Glycerol 3-phosphate + O2 → Dihydroxyacetone phosphate + Hydrogen peroxide in the cytosol. glycerol 3 phosphate oxidase (EC 1.1.3.21), encoded by HMPREF8573_RS11510 or WP_002923452.1.
- CDP-1,2-ditetradecanoylglycerol + L-serine → CMP + H+ + phosphatidylserine (ditetradecanoyl, n-C14:0) in the cytosol. Phosphatidylserine syntase (n-C14:0) (EC 2.7.8.8), encoded by HMPREF8573_RS07455.
- H+ + phosphatidylserine (ditetradecanoyl, n-C14:0) → CO2 + phosphatidylethanolamine (ditetradecanoyl, n-C14:0) in the cytosol. Phosphatidylserine decarboxylase (n-C14:0) (EC 4.1.1.65), encoded by WP_002924979.1 or HMPREF8573_RS07460.
- Acetyl-CoA + H2O + 2,3,4,5-Tetrahydrodipicolinate ⇌ N Acetyl L 2 amino 6 oxopimelate + CoA in the cytosol. apolipoprotein N acyl transferase (EC 2.3.1.-), encoded by 997356.4.1754.peg.
- 1,2-Diacyl-sn-glycerol (didodecanoyl, n-C12:0) + ATP → ADP + H+ + 1,2-didodecanoyl-sn-glycerol 3-phosphate in the cytosol. diacylglycerol kinase (n-C12:0) (EC 2.7.1.107), encoded by HMPREF8573_RS10550 or WP_002925417.1 or WP_002926040.1 or DQM63_RS07190 [WP_002895076.1].
- 1,2-Diacyl-sn-glycerol (ditetradecanoyl, n-C14:0) + ATP → ADP + H+ + 1,2-ditetradecanoyl-sn-glycerol 3-phosphate in the cytosol. diacylglycerol kinase (n-C14:0) (EC 2.7.1.107), encoded by DQM63_RS07190 [WP_002895076.1] or WP_002926040.1 or WP_002925417.1 or HMPREF8573_RS10550.
- 1,2-Diacyl-sn-glycerol (ditetradec-7-enoyl, n-C14:1) + ATP → ADP + H+ + 1,2-ditetradec-7-enoyl-sn-glycerol 3-phosphate in the cytosol. diacylglycerol kinase (n-C14:1) (EC 2.7.1.107), encoded by WP_002925417.1 or WP_002926040.1 or DQM63_RS07190 [WP_002895076.1] or HMPREF8573_RS10550.
- 1,2-Diacyl-sn-glycerol (dihexadecanoyl, n-C16:0) + ATP → ADP + H+ + 1,2-dihexadecanoyl-sn-glycerol 3-phosphate in the cytosol. diacylglycerol kinase (n-C16:0) (EC 2.7.1.107), encoded by WP_002925417.1 or DQM63_RS07190 [WP_002895076.1] or WP_002926040.1 or HMPREF8573_RS10550.
- 1,2-Diacyl-sn-glycerol (dihexadec-9-enoyl, n-C16:1) + ATP → ADP + H+ + 1,2-dihexadec-9-enoyl-sn-glycerol 3-phosphate in the cytosol. diacylglycerol kinase (n-C16:1) (EC 2.7.1.107), encoded by DQM63_RS07190 [WP_002895076.1] or WP_002926040.1 or WP_002925417.1 or HMPREF8573_RS10550.
- 1,2-Diacyl-sn-glycerol (dioctadec-11-enoyl, n-C18:1) + ATP → ADP + H+ + 1,2-dioctadec-11-enoyl-sn-glycerol 3-phosphate in the cytosol. diacylglycerol kinase (n-C18:1) (EC 2.7.1.107), encoded by HMPREF8573_RS10550 or WP_002926040.1 or DQM63_RS07190 [WP_002895076.1] or WP_002925417.1.
- (2-Aminoethyl)phosphonate + CTP + H+ → CMP-2-aminoethylphosphonate + Diphosphate in the cytosol. Ethanolamine-Phosphate Cytidylyltransferase (EC 2.7.7.14), encoded by HMPREF8573_RS05430.
- sn-Glycero-3-phosphocholine + H2O → Choline + Glycerol 3-phosphate + H+ in the cytosol. Glycerophosphodiester Phosphodiesterase (Glycerophosphocholine) (EC 3.1.4.2, 3.1.4.46), encoded by WP_002923789.1 or HMPREF8573_RS10750 or HMPREF8573_RS01155 or WP_002926842.1.
- Choline + NADP+ ⇌ betaine aldehyde + H+ + NADPH in the cytosol. Choline dehydrogenase (NADP), encoded by HMPREF8573_RS03080 or HMPREF8573_RS05225 or HMPREF8573_RS00470 or WP_002896393.1 or HMPREF8573_RS07060.
- ATP + Choline → ADP + choline phosphate(1-) + H+ in the cytosol. Choline Kinase (EC 2.7.1.32), encoded by WP_002926819.1 or HMPREF8573_RS01115.
- 1,2-Dianteisopentadecanoyl-sn-glycerol + ATP → ADP + H+ + 1,2-dianteisopentadecanoyl-sn-glycerol 3-phosphate (12-methyl-tetradecanoyl, anteiso-C15) in the cytosol. anteisopentadecanoyl-Diacylglycerol kinase (EC 2.7.1.107), encoded by HMPREF8573_RS10550 or WP_002926040.1 or DQM63_RS07190 [WP_002895076.1] or WP_002925417.1.
- 1,2-Diisohexadecanoyl-sn-glycerol + ATP → ADP + H+ + 1,2-diisohexadecanoyl-sn-glycerol 3-phosphate (14-methyl-pentadecanoyl, iso-C16) in the cytosol. isohexadecanoyl-Diacylglycerol kinase (EC 2.7.1.107), encoded by HMPREF8573_RS10550 or WP_002925417.1 or DQM63_RS07190 [WP_002895076.1] or WP_002926040.1.
- 1,2-Diisopentadecanoyl-sn-glycerol + ATP → ADP + H+ + 1,2-diisopentadecanoyl-sn-glycerol 3-phosphate (13-methyl-tetradecanoyl, iso-C15) in the cytosol. isopentadecanoyl-Diacylglycerol kinase (EC 2.7.1.107), encoded by HMPREF8573_RS10550 or WP_002925417.1 or DQM63_RS07190 [WP_002895076.1] or WP_002926040.1.
- 1,2-Diisotetradecanoyl-sn-glycerol + ATP → ADP + H+ + 1,2-diisotetradecanoyl-sn-glycerol 3-phosphate (12-methyl-tridecanoyl, iso-C14) in the cytosol. isotetradecanoyl-Diacylglycerol kinase (EC 2.7.1.107), encoded by HMPREF8573_RS10550 or DQM63_RS07190 [WP_002895076.1] or WP_002926040.1 or WP_002925417.1.
- 2-Acyl-Sn-Glycero-3-Phosphocholine ⇌ lysophosphatidylcholine in the cytosol. Lysolecithin 2,3-acylmutase, encoded by glmM [WP_002902729.1] or HMPREF8573_RS06535.
- 1-Acyl-sn-glycero-3-phosphoethanolamine (n-C12:0) + H2O → laurate + sn-Glycero-3-phosphoethanolamine + H+ in the cytosol. Lysophospholipase L1 (2-acylglycerophosphoethanolamine, n-C12:0) (EC 3.1.1.5), encoded by HMPREF8573_RS04305.
- sn-Glycero-3-phosphoethanolamine + H2O → Ethanolamine + Glycerol 3-phosphate + H+ in the cytosol. Glycerophosphodiester phosphodiesterase (Glycerophosphoethanolamine) (EC 3.1.4.46), encoded by HMPREF8573_RS01155 or HMPREF8573_RS10750 or WP_002923789.1 or WP_002926842.1.
- 1-Acyl-sn-glycero-3-phosphoethanolamine (n-C14:0) + H2O → sn-Glycero-3-phosphoethanolamine + H+ + tetradecanoate (n-C14:0) in the cytosol. Lysophospholipase L1 (2-acylglycerophosphoethanolamine, n-C14:0) (EC 3.1.1.5), encoded by HMPREF8573_RS04305.
- 1-Acyl-sn-glycero-3-phosphoethanolamine (n-C14:1) + H2O → sn-Glycero-3-phosphoethanolamine + H+ + tetradecenoate (n-C14:1) in the cytosol. Lysophospholipase L1 (2-acylglycerophosphoethanolamine, n-C14:1) (EC 3.1.1.5), encoded by HMPREF8573_RS04305.
- 1-Acyl-sn-glycero-3-phosphoethanolamine (n-C16:0) + H2O → sn-Glycero-3-phosphoethanolamine + H+ + Hexadecanoate (n-C16:0) in the cytosol. Lysophospholipase L1 (2-acylglycerophosphoethanolamine, n-C16:0) (EC 3.1.1.5), encoded by HMPREF8573_RS04305.
- 1-Acyl-sn-glycero-3-phosphoethanolamine (n-C16:1) + H2O → sn-Glycero-3-phosphoethanolamine + H+ + Hexadecenoate (n-C16:1) in the cytosol. Lysophospholipase L1 (2-acylglycerophosphoethanolamine, n-C16:1) (EC 3.1.1.5), encoded by HMPREF8573_RS04305.
- 1-Acyl-sn-glycero-3-phosphoethanolamine (n-C18:0) + H2O → sn-Glycero-3-phosphoethanolamine + H+ + octadecanoate (n-C18:0) in the cytosol. Lysophospholipase L1 (2-acylglycerophosphoethanolamine, n-C18:0) (EC 3.1.1.5), encoded by HMPREF8573_RS04305.
- 1-Acyl-sn-glycero-3-phosphoethanolamine (n-C18:1) + H2O → sn-Glycero-3-phosphoethanolamine + H+ + octadecenoate (n-C18:1) in the cytosol. Lysophospholipase L1 (2-acylglycerophosphoethanolamine, n-C18:1) (EC 3.1.1.5), encoded by HMPREF8573_RS04305.
- 1-Acyl-sn-glycero-3-phosphoglycerol (n-C12:0) + H2O → laurate + Glycerophosphoglycerol + H+ in the cytosol. Lysophospholipase L1 (2-acylglycerophosphoglycerol, n-C12:0) (EC 3.1.1.5), encoded by HMPREF8573_RS04305.
- Glycerophosphoglycerol + H2O → Glycerol 3-phosphate + Glycerol + H+ in the cytosol. Glycerophosphodiester phosphodiesterase (Glycerophosphoglycerol) (EC 3.1.4.46), encoded by HMPREF8573_RS10750 or HMPREF8573_RS01155 or WP_002923789.1 or WP_002926842.1.
- 1-Acyl-sn-glycero-3-phosphoglycerol (n-C14:0) + H2O → Glycerophosphoglycerol + H+ + tetradecanoate (n-C14:0) in the cytosol. Lysophospholipase L1 (2-acylglycerophosphoglycerol, n-C14:0) (EC 3.1.1.5), encoded by HMPREF8573_RS04305.
- 1-Acyl-sn-glycero-3-phosphoglycerol (n-C14:1) + H2O → Glycerophosphoglycerol + H+ + tetradecenoate (n-C14:1) in the cytosol. Lysophospholipase L1 (2-acylglycerophosphoglycerol, n-C14:1) (EC 3.1.1.5), encoded by HMPREF8573_RS04305.
- 1-Acyl-sn-glycero-3-phosphoglycerol (n-C16:0) + H2O → Glycerophosphoglycerol + H+ + Hexadecanoate (n-C16:0) in the cytosol. Lysophospholipase L1 (2-acylglycerophosphoglycerol, n-C16:0) (EC 3.1.1.5), encoded by HMPREF8573_RS04305.
- 1-Acyl-sn-glycero-3-phosphoglycerol (n-C16:1) + H2O → Glycerophosphoglycerol + H+ + Hexadecenoate (n-C16:1) in the cytosol. Lysophospholipase L1 (2-acylglycerophosphoglycerol, n-C16:1) (EC 3.1.1.5), encoded by HMPREF8573_RS04305.
- 1-Acyl-sn-glycero-3-phosphoglycerol (n-C18:0) + H2O → Glycerophosphoglycerol + H+ + octadecanoate (n-C18:0) in the cytosol. Lysophospholipase L1 (2-acylglycerophosphoglycerol, n-C18:0) (EC 3.1.1.5), encoded by HMPREF8573_RS04305.
- 1-Acyl-sn-glycero-3-phosphoglycerol (n-C18:1) + H2O → Glycerophosphoglycerol + H+ + octadecenoate (n-C18:1) in the cytosol. Lysophospholipase L1 (2-acylglycerophosphoglycerol, n-C18:1) (EC 3.1.1.5), encoded by HMPREF8573_RS04305.
- 2-dodecanoyl-sn-glycerol 3-phosphate + H2O → laurate + Glycerol 3-phosphate + 2 H+ in the cytosol. Lysophospholipase L2 (2-acylglycerophosphotidate, n-C12:0) (EC 3.1.1.5), encoded by HMPREF8573_RS04305.
- 2-tetradecanoyl-sn-glycerol 3-phosphate + H2O → Glycerol 3-phosphate + 2 H+ + tetradecanoate (n-C14:0) in the cytosol. Lysophospholipase L2 (2-acylglycerophosphotidate, n-C14:0) (EC 3.1.1.5), encoded by HMPREF8573_RS04305.
- 2-tetradec-7-enoyl-sn-glycerol 3-phosphate + H2O → Glycerol 3-phosphate + 2 H+ + tetradecenoate (n-C14:1) in the cytosol. Lysophospholipase L2 (2-acylglycerophosphotidate, n-C14:1) (EC 3.1.1.5), encoded by HMPREF8573_RS04305.
- 2-hexadecanoyl-sn-glycerol 3-phosphate + H2O → Glycerol 3-phosphate + 2 H+ + Hexadecanoate (n-C16:0) in the cytosol. Lysophospholipase L2 (2-acylglycerophosphotidate, n-C16:0) (EC 3.1.1.5), encoded by HMPREF8573_RS04305.
- 2-hexadec-9-enoyl-sn-glycerol 3-phosphate + H2O → Glycerol 3-phosphate + 2 H+ + Hexadecenoate (n-C16:1) in the cytosol. Lysophospholipase L2 (2-acylglycerophosphotidate, n-C16:1) (EC 3.1.1.5), encoded by HMPREF8573_RS04305.
- 2-octadecanoyl-sn-glycerol 3-phosphate + H2O → Glycerol 3-phosphate + 2 H+ + octadecanoate (n-C18:0) in the cytosol. Lysophospholipase L2 (2-acylglycerophosphotidate, n-C18:0) (EC 3.1.1.5), encoded by HMPREF8573_RS04305.
- 2-octadec-11-enoyl-sn-glycerol 3-phosphate + H2O → Glycerol 3-phosphate + 2 H+ + octadecenoate (n-C18:1) in the cytosol. Lysophospholipase L2 (2-acylglycerophosphotidate, n-C18:1) (EC 3.1.1.5), encoded by HMPREF8573_RS04305.
- 2-Acyl-sn-glycero-3-phosphoethanolamine (n-C12:0) + H2O → laurate + sn-Glycero-3-phosphoethanolamine + H+ in the cytosol. Lysophospholipase L2 (2-acylglycerophosphoethanolamine, n-C12:0) (EC 3.1.1.5), encoded by HMPREF8573_RS04305.
- 2-Acyl-sn-glycero-3-phosphoethanolamine (n-C14:0) + H2O → sn-Glycero-3-phosphoethanolamine + H+ + tetradecanoate (n-C14:0) in the cytosol. Lysophospholipase L2 (2-acylglycerophosphoethanolamine, n-C14:0) (EC 3.1.1.5), encoded by HMPREF8573_RS04305.
- 2-Acyl-sn-glycero-3-phosphoethanolamine (n-C14:1) + H2O → sn-Glycero-3-phosphoethanolamine + H+ + tetradecenoate (n-C14:1) in the cytosol. Lysophospholipase L2 (2-acylglycerophosphoethanolamine, n-C14:1) (EC 3.1.1.5), encoded by HMPREF8573_RS04305.
- 2-Acyl-sn-glycero-3-phosphoethanolamine (n-C16:0) + H2O → sn-Glycero-3-phosphoethanolamine + H+ + Hexadecanoate (n-C16:0) in the cytosol. Lysophospholipase L2 (2-acylglycerophosphoethanolamine, n-C16:0) (EC 3.1.1.5), encoded by HMPREF8573_RS04305.
- 2-Acyl-sn-glycero-3-phosphoethanolamine (n-C16:1) + H2O → sn-Glycero-3-phosphoethanolamine + H+ + Hexadecenoate (n-C16:1) in the cytosol. Lysophospholipase L2 (2-acylglycerophosphoethanolamine, n-C16:1) (EC 3.1.1.5), encoded by HMPREF8573_RS04305.
- 2-Acyl-sn-glycero-3-phosphoethanolamine (n-C18:0) + H2O → sn-Glycero-3-phosphoethanolamine + H+ + octadecanoate (n-C18:0) in the cytosol. Lysophospholipase L2 (2-acylglycerophosphoethanolamine, n-C18:0) (EC 3.1.1.5), encoded by HMPREF8573_RS04305.
- 2-Acyl-sn-glycero-3-phosphoethanolamine (n-C18:1) + H2O → sn-Glycero-3-phosphoethanolamine + H+ + octadecenoate (n-C18:1) in the cytosol. Lysophospholipase L2 (2-acylglycerophosphoethanolamine, n-C18:1) (EC 3.1.1.5), encoded by HMPREF8573_RS04305.
- 2-Acyl-sn-glycero-3-phosphoglycerol (n-C12:0) + H2O → laurate + Glycerophosphoglycerol + H+ in the cytosol. Lysophospholipase L2 (2-acylglycerophosphoglycerol, n-C12:0) (EC 3.1.1.5), encoded by HMPREF8573_RS04305.
- 2-Acyl-sn-glycero-3-phosphoglycerol (n-C14:0) + H2O → Glycerophosphoglycerol + H+ + tetradecanoate (n-C14:0) in the cytosol. Lysophospholipase L2 (2-acylglycerophosphoglycerol, n-C14:0) (EC 3.1.1.5), encoded by HMPREF8573_RS04305.
- 2-Acyl-sn-glycero-3-phosphoglycerol (n-C14:1) + H2O → Glycerophosphoglycerol + H+ + tetradecenoate (n-C14:1) in the cytosol. Lysophospholipase L2 (2-acylglycerophosphoglycerol, n-C14:1) (EC 3.1.1.5), encoded by HMPREF8573_RS04305.
- 2-Acyl-sn-glycero-3-phosphoglycerol (n-C16:0) + H2O → Glycerophosphoglycerol + H+ + Hexadecanoate (n-C16:0) in the cytosol. Lysophospholipase L2 (2-acylglycerophosphoglycerol, n-C16:0) (EC 3.1.1.5), encoded by HMPREF8573_RS04305.
- 2-Acyl-sn-glycero-3-phosphoglycerol (n-C16:1) + H2O → Glycerophosphoglycerol + H+ + Hexadecenoate (n-C16:1) in the cytosol. Lysophospholipase L2 (2-acylglycerophosphoglycerol, n-C16:1) (EC 3.1.1.5), encoded by HMPREF8573_RS04305.
- 2-Acyl-sn-glycero-3-phosphoglycerol (n-C18:0) + H2O → Glycerophosphoglycerol + H+ + octadecanoate (n-C18:0) in the cytosol. Lysophospholipase L2 (2-acylglycerophosphoglycerol, n-C18:0) (EC 3.1.1.5), encoded by HMPREF8573_RS04305.
- 2-Acyl-sn-glycero-3-phosphoglycerol (n-C18:1) + H2O → Glycerophosphoglycerol + H+ + octadecenoate (n-C18:1) in the cytosol. Lysophospholipase L2 (2-acylglycerophosphoglycerol, n-C18:1) (EC 3.1.1.5), encoded by HMPREF8573_RS04305.
- CTP + O-phosphonatoethanaminium(1-) + H+ → CDP-ethanolamine(1-) + Diphosphate in the cytosol. Phosphoethanolamine Cytidyltransferase (EC 2.7.7.14), encoded by HMPREF8573_RS05430.
- 1-alkyl 2-acylglycerol + CDP-ethanolamine(1-) + H+ → 1-alkyl 2-acylglycerol 3-phosphoethanolamine + CMP + H2O in the cytosol. Alkyl Acylglycerol Phosphoethanolamine Transferase, encoded by WP_002893527.1 or HMPREF8573_RS00250.

Subsystem: Glycerophospholipid metabolism